Xylene degradation - Streptococcus agalactiae 09mas018883
KEGG pathway sagm00622
Organism: Streptococcus agalactiae 09mas018883 (Prokaryotes > Bacteria > Bacilli > Streptococcus)
Projected from a reference pathway through KEGG orthologs, so not all of it need apply to this organism.
Class: Metabolism > Xenobiotics biodegradation and metabolism

Reactions:
4-Methylcatechol => 2-Hydroxy-5-methyl-cis,cis-muconic semialdehyde. 4-Methylcatechol + Oxygen <=> 2-Hydroxy-5-methyl-cis,cis-muconic semialdehyde (R05295, EC 1.13.11.2). Catalysed by catechol 2,3-dioxygenase: BSA_20680.
2-Hydroxy-5-methyl-cis,cis-muconate <=> 2-Oxo-5-methyl-cis-muconate (R05389, EC 5.3.2.6). Catalysed by 4-oxalocrotonate tautomerase: 4-oxalocrotonate tautomerase (BSA_11490).
2,3-Dihydroxytoluene => 2-Hydroxy-6-keto-2,4-heptadienoate. 2,3-Dihydroxytoluene + Oxygen <=> 2-Hydroxy-6-keto-2,4-heptadienoate (R04089, EC 1.13.11.2). Catalysed by catechol 2,3-dioxygenase: BSA_20680.
